Path2Models BMID000000141956: Carbon fixation pathways in prokaryotes
Organism: Methylobacillus flagellatus (strain KT / ATCC 51484 / DSM 6875)
23 reactions and 40 genes.
The model assigns no subsystems; reactions are grouped by the KEGG pathway of their KEGG reaction, so a group may be only a fragment of its pathway. Arrows are two-way because the pipeline did not curate directions.

- ADP + phosphate + succinyl-CoA(5-) <-> CoA + succinate(2-) + ATP in the intracellular. Succinate:CoA ligase (ADP-forming) (EC 6.2.1.4, 6.2.1.5), encoded by Mfla_1888 or Mfla_1889.
- succinyl-CoA(5-) + (S)-malate <-> (S)-malyl-CoA + succinate(2-) in the intracellular. succinyl-CoA:malate CoA-transferase (EC 2.8.3.-), encoded by Mfla_1888 or Mfla_1889.
- H2O + fumarate(2-) <-> (S)-malate in the intracellular. (S)-malate hydro-lyase (fumarate-forming) (EC 4.2.1.2), encoded by Mfla_1918 or MetaCyc_GHWJ_1964_MONOMER.
- H(+) + NADH(2-) + oxaloacetate <-> NAD(+) + (S)-malate in the intracellular. (S)-malate:NAD+ oxidoreductase (EC 1.1.1.299, 1.1.1.37, 1.1.1.38), no gene assigned.
- H(+) + NADH(2-) + (6R)-5,10-methylenetetrahydrofolate <-> 5-methyltetrahydrofolate(2-) + NAD(+) in the intracellular. 5-methyltetrahydrofolate:NAD+ oxidoreductase (EC 1.5.1.20), encoded by Mfla_0191 or MetaCyc_GHWJ_203_MONOMER.
- H2O + cis-aconitate(3-) <-> isocitrate(3-) in the intracellular. isocitrate hydro-lyase (cis-aconitate-forming) (EC 4.2.1.3), encoded by Mfla_1817.
- CO(2) + 2-oxoglutarate + NADPH <-> NADP(+) + isocitrate(3-) in the intracellular. Isocitrate:NADP+ oxidoreductase (decarboxylating) (EC 1.1.1.42), encoded by Mfla_2139.
- (6R)-5,10-methylenetetrahydrofolate + NADP(+) <-> (6R)-5,10-methenyltetrahydrofolate + NADPH in the intracellular. 5,10-methylenetetrahydrofolate:NADP+ oxidoreductase (EC 1.5.1.5), encoded by Mfla_0073 or MetaCyc_GHWJ_1701_MONOMER.
- H2O + (6R)-5,10-methenyltetrahydrofolate <-> H(+) + 10-formyltetrahydrofolate(2-) in the intracellular. 5,10-Methenyltetrahydrofolate 5-hydrolase (decyclizing) (EC 3.5.4.9, 6.3.4.3), encoded by Mfla_0073 or MetaCyc_GHWJ_79_MONOMER.
- ATP + formate + (6S)-5,6,7,8-tetrahydrofolate <-> 10-formyltetrahydrofolate(2-) + ADP + phosphate in the intracellular. Formate:tetrahydrofolate ligase (ADP-forming) (EC 3.5.4.9, 6.3.4.3), encoded by Mfla_2254 or Mfla_0349 or Mfla_1255 or MetaCyc_GHWJ_2311_MONOMER.
- formate + NADP(+) <-> CO(2) + NADPH in the intracellular. formate:NADP+ oxidoreductase (EC 1.2.1.2, 1.2.1.43), encoded by Mfla_0718 or Mfla_0720 or Mfla_0722 or MetaCyc_GHWJ_743_MONOMER.
- H(+) + CO(2) + reduced ferredoxin + acetyl-CoA(4-) <-> CoA + oxidized ferredoxin + pyruvate in the intracellular. pyruvate:ferredoxin 2-oxidoreductase (CoA-acetylating) (EC 1.2.7.-, 1.2.7.1), encoded by Mfla_2074 or Mfla_2075 or Mfla_2076.
- 2 H(+) + CO(2) + 2 reduced ferredoxin + succinyl-CoA(5-) <-> CoA + 2 oxidized ferredoxin + 2-oxoglutarate in the intracellular. 2-oxoglutarate:ferredoxin oxidoreductase (decarboxylating) (EC 1.2.7.3), encoded by Mfla_2076.
- pyruvate + ATP + bicarbonate <-> H(+) + oxaloacetate + ADP + phosphate in the intracellular. Pyruvate:carbon-dioxide ligase (ADP-forming) (EC 6.4.1.1), encoded by Mfla_1511 or Mfla_1512.
- CoA + citrate + ATP <-> acetyl-CoA(4-) + oxaloacetate + ADP + phosphate in the intracellular. acetyl-CoA:oxaloacetate C-acetyltransferase [(pro-S)-carboxymethyl-forming, ADP-phosphorylating] (EC 2.3.3.8, 4.1.3.6), encoded by Mfla_0061.
- diphosphate(3-) + AMP + acetyl-CoA(4-) <-> CoA + acetate + ATP in the intracellular. Acetate:CoA ligase (AMP-forming) (EC 6.2.1.1), encoded by Mfla_1727 or MetaCyc_GHWJ_1768_MONOMER.
- acetyl phosphate(2-) + ADP <-> acetate + ATP in the intracellular. ATP:acetate phosphotransferase (EC 2.7.2.1, 2.7.2.15), encoded by Mfla_0741 or MetaCyc_GHWJ_764_MONOMER.
- CoA + acetyl phosphate(2-) <-> acetyl-CoA(4-) + phosphate in the intracellular. acetyl-CoA:phosphate acetyltransferase (EC 2.3.1.8), encoded by Mfla_0740 or MetaCyc_GHWJ_763_MONOMER.
- H(+) + malonyl-CoA(5-) + ADP + phosphate <-> acetyl-CoA(4-) + ATP + bicarbonate in the intracellular. Acetyl-CoA:carbon-dioxide ligase (ADP-forming) (EC 6.4.1.2), encoded by Mfla_0024 or Mfla_0025 or Mfla_1248 or Mfla_1696.
- H2O + pyruvate + ATP <-> 2 H(+) + AMP + phosphoenolpyruvate + phosphate in the intracellular. ATP:pyruvate,water phosphotransferase (EC 2.7.9.2), encoded by Mfla_2203 or Mfla_2244 or MetaCyc_GHWJ_2260_MONOMER.
- H(+) + 3-oxopropanoate + NADPH <-> NADP(+) + 3-hydroxypropanoate in the intracellular. 3-hydroxypropionate:NADP+ oxidoreductase (EC 1.1.1.-, 1.1.1.298), encoded by MetaCyc_GHWJ_610_MONOMER.
- H2O + cis-aconitate(3-) <-> citrate in the intracellular. citrate hydro-lyase (cis-aconitate-forming) (EC 4.2.1.3, 4.2.1.4), encoded by Mfla_1817 or MetaCyc_GHWJ_1863_MONOMER.
- H2O + crotonoyl-CoA(4-) <-> (S)-3-hydroxybutanoyl-CoA(4-) in the intracellular. (S)-3-Hydroxybutanoyl-CoA hydro-lyase (EC 4.2.1.-, 4.2.1.116, 4.2.1.17, 4.2.1.55), no gene assigned.

Genes: Mfla_1727, MetaCyc_GHWJ_1768_MONOMER, Mfla_1888, Mfla_1889, Mfla_1918, MetaCyc_GHWJ_1964_MONOMER, Mfla_1817, MetaCyc_GHWJ_1863_MONOMER, Mfla_1511, Mfla_1512, Mfla_0740, MetaCyc_GHWJ_763_MONOMER, Mfla_0741, MetaCyc_GHWJ_764_MONOMER, Mfla_2139, Mfla_2203, Mfla_2244, MetaCyc_GHWJ_2260_MONOMER, Mfla_0024, Mfla_0025, Mfla_1248, Mfla_1696, Mfla_0191, MetaCyc_GHWJ_203_MONOMER, Mfla_0073, MetaCyc_GHWJ_79_MONOMER, MetaCyc_GHWJ_1701_MONOMER, Mfla_2254, Mfla_0349, Mfla_1255, MetaCyc_GHWJ_2311_MONOMER, Mfla_2074, Mfla_2075, Mfla_2076, Mfla_0061, Mfla_0718, Mfla_0720, Mfla_0722, MetaCyc_GHWJ_743_MONOMER, MetaCyc_GHWJ_610_MONOMER